BiGGr 562_58460, a genome-scale metabolic model of Escherichia coli (genome 562.58460): subsystems with one or two reactions
The model file names no subsystems; reactions are grouped by the subsystem or pathway that their identifiers have in BiGG, VMH, KEGG or MetaCyc, so a group may be only a fragment of its pathway.

- water + diphosphate(3-) → hydron + 2 hydrogenphosphate in the cytosol. inorganic diphosphatase, encoded by OEPKEBMM_00961 or OEPKEBMM_01173 or OEPKEBMM_03908.
Subsystem: Inorganic polyphosphates metabolism

- (S)-malate(2-) + NAD(1-) ⇌ hydron + NADH(2-) + oxaloacetate(2-) in the cytosol. malate dehydrogenase (EC 1.1.1.299, 1.1.1.37), encoded by OEPKEBMM_00509.
Subsystem: Vitamins & Cofactor Biosynthesis

- water + NAD(1-) → adenosine 5'-monophosphate(2-) + 2 hydron + NMN(-) in the cytosol. NAD diphosphatase (EC 3.6.1.22, 3.6.1.9), encoded by OEPKEBMM_04160 or OEPKEBMM_01263.
Subsystem: Nicotinate and nicotinamide metabolism

- phosphonatoenolpyruvate + UDP-N-acetyl-alpha-D-glucosamine(2-) → hydrogenphosphate + UDP-N-acetyl-3-O-(1-carboxylatovinyl)-alpha-D-glucosamine(3-) in the cytosol. UDP-N-acetylglucosamine 1-carboxyvinyltransferase, encoded by OEPKEBMM_00552.
Subsystem: Cell Wall/Membrane/Envelope Metabolism

- 2-amino-6-(hydroxymethyl)-7,8-dihydropteridin-4-ol + ATP(4-) → (2-amino-4-hydroxy-7,8-dihydropteridin-6-yl)methyl diphosphate(3-) + adenosine 5'-monophosphate(2-) + hydron in the cytosol. 6-hydroxymethyl-dihydropterin pyrophosphokinase, encoded by OEPKEBMM_03626.
Subsystem: Folate biosynthesis

- 2 water + dioxygen + 7H-purine-2,6,8-triol → 1-(5-hydroxy-2-oxo-2,3-dihydroimidazol-4-yl)urea + carbon dioxide + hydrogen peroxide in the cytosol. uricase (EC 1.7.3.3), no gene assigned.
Subsystem: Nucleotides and nucleic acids

- ATP(4-) + D-tagatopyranose 1-phosphate(2-) → ADP(3-) + hydron + D-tagatofuranose 1,6-bisphosphate(4-) in the cytosol. Phosphofructokinase, encoded by OEPKEBMM_04239.
Subsystem: Carbohydrate Metabolism

- L-aspartate(1-) + carbamoyl phosphate(2-) → N-carbamoyl-L-aspartate(2-) + hydron + hydrogenphosphate in the cytosol. aspartate carbamoyltransferase (EC 2.1.3.2), encoded by (OEPKEBMM_03891 and OEPKEBMM_03890) or OEPKEBMM_03890.
Subsystem: Pyrimidine metabolism

- water + O-phosphonato-L-homoserine(2-) → hydrogenphosphate + L-threonine zwitterion in the cytosol. threonine synthase, encoded by OEPKEBMM_03757.
- water + L-histidinol phosphate(1-) → L-histidinol(1+) + hydrogenphosphate in the cytosol. histidinol-phosphatase, encoded by OEPKEBMM_01639.
Subsystem: Amino Acid Metabolism

- betaine aldehyde + water + NAD(1-) → glycine betaine + 2 hydron + NADH(2-) in the cytosol. betaine-aldehyde dehydrogenase (EC 1.2.1.8), encoded by OEPKEBMM_03422.
Subsystem: Glycine, serine and threonine metabolism

- betaine aldehyde + water + NADP(3-) → glycine betaine + 2 hydron + NADPH(4-) in the cytosol. betaine-aldehyde dehydrogenase (EC 1.2.1.8), encoded by OEPKEBMM_03422.
Subsystem: Alternate Carbon and Nitrogen source, Amines and Polyamines Metabolism

- water + melibiose → alpha-D-galactose + D-glucopyranose in the cytosol. a-galactosidase (melibiose) (EC 3.2.1.20, 3.2.1.22), encoded by OEPKEBMM_04022.
Subsystem: Galactose metabolism

- water + 1-(5-phosphonato-beta-D-ribosyl)-5'-AMP(4-) → 1-(5-phospho-beta-D-ribosyl)-5-[(5-phospho-beta-D-ribosylamino)methylideneamino]imidazole-4-carboxamide(4-) in the cytosol. phosphoribosyl-AMP cyclohydrolase (EC 3.5.4.19), encoded by OEPKEBMM_01635.
Subsystem: Amino acids and related molecules

- 2 hydrogen peroxide → 2 water + dioxygen in the cytosol. catalase (EC 1.11.1.21, 1.11.1.6), encoded by OEPKEBMM_01967 or OEPKEBMM_04213.
Subsystem: ROS Detoxification

- choline + NAD(1-) → betaine aldehyde + hydron + NADH(2-) in the cytosol. choline dehydrogenase (EC 1.1.1, 1.1.1.1), encoded by OEPKEBMM_03423.
Subsystem: Other Amino Acid Metabolism

- ATP(4-) + D-gluconate → 6-phosphonatooxy-D-gluconate + ADP(3-) + hydron in the cytosol. gluconokinase (EC 2.7.1.12), encoded by OEPKEBMM_00310 or OEPKEBMM_03870.
- 2-hydroxy-3-oxopropanoate + hydron + NADH(2-) ⇌ D-glycerate + NAD(1-) in the cytosol. tartronate semialdehyde reductase (EC 1.1.1, 1.1.1.60), encoded by OEPKEBMM_03229 or OEPKEBMM_00603.
Subsystem: Carbohydrates and related molecules

- trans-aconitate(3-) + (S)-S-adenosyl-L-methionine → (2E)-3-(methoxycarbonyl)pent-2-enedioate(2-) + S-adenosyl-L-homocysteine zwitterion in the cytosol. Trans-aconitate methyltransferase (EC 2.1.1.144), encoded by OEPKEBMM_02208.
- trans-aconitate(3-) ⇌ cis-aconitate(3-) in the cytosol. aconitate isomerase (spontaneous) (EC 5.3.3.7), spontaneous (no gene).
Subsystem: Alternate Carbon

- ATP(4-) + water → ADP(3-) + hydron + hydrogenphosphate in the cytosol. ATP maintenance requirement (EC 3.6.1.15, 3.6.1.3, 3.6.1.5), no gene assigned.
Subsystem: Biomass and maintenance functions

- coenzyme A(4-) + 3-oxoadipyl-CoA(5-) → acetyl-CoA(4-) + succinyl-CoA(5-) in the cytosol. 3-oxoadipyl-CoA thiolase (EC 2.3.1.16, 2.3.1.174), encoded by OEPKEBMM_02349.
Subsystem: Benzoate degradation

- 2 glutathionate(1-) + hydrogen peroxide → glutathione disulfide(2-) + 2 water in the cytosol. glutathione peridoxase (EC 1.11.1.9), encoded by OEPKEBMM_01993.
Subsystem: Glutathione metabolism